iHN637_Fructose (FrekMown/chemocobra): Transport, extracellular
Organism: an organism or community that the file does not name
19 reactions and 17 genes.
The model file names no subsystems; reactions are grouped by the subsystem or pathway that their identifiers have in BiGG, VMH, KEGG or MetaCyc, so a group may be only a fragment of its pathway.

reaction | equation | compartment | EC | gene rule | PMID
ACt2r: Acetate reversible transport via proton symport | Acetate [extracellular space] + H+ [extracellular space] <=> Acetate [cytosol] + H+ [cytosol] | several | - | - | -
ARGt2r: L arganine reversible transport via proton symport | L-Arginine [extracellular space] + H+ [extracellular space] <=> L-Arginine [cytosol] + H+ [cytosol] | several | - | (CLJU_RS02325 and CLJU_RS02330) or CLJU_RS10530 or CLJU_RS13850 | -
BTNt2i: Biotin uptake | Biotin [extracellular space] + H+ [extracellular space] => Biotin [cytosol] + H+ [cytosol] | several | - | CLJU_RS12040 | -
CO2t: CO2 transporter via diffusion | CO2 [extracellular space] <=> CO2 [cytosol] | several | - | - | -
COt: CO transporter via diffusion | Carbon monoxide [cytosol] <=> Carbon monoxide [extracellular space] | several | - | - | -
D_LACt2: D lactate transport via proton symport | H+ [extracellular space] + D-Lactate [extracellular space] <=> H+ [cytosol] + D-Lactate [cytosol] | several | - | CLJU_RS10610 | -
ETOHt: Ethanol reversible transport | Ethanol [extracellular space] <=> Ethanol [cytosol] | several | - | - | -
GLCt2: D-glucose transport in via proton symport | D-Glucose [extracellular space] + H+ [extracellular space] => D-Glucose [cytosol] + H+ [cytosol] | several | - | - | -
GLYCt: Glycerol transport via channel | Glycerol [cytosol] <=> Glycerol [extracellular space] | several | - | CLJU_RS07630 or CLJU_RS05835 | -
GLYt2r: Glycine reversible transport via proton symport | Glycine [extracellular space] + H+ [extracellular space] => Glycine [cytosol] + H+ [cytosol] | several | - | CLJU_RS04100 or CLJU_RS08795 | -
H2Ot: H2O transport via diffusion | H2O [extracellular space] <=> H2O [cytosol] | several | - | - | -
LYSt2r: L lysine reversible transport via proton symport | H+ [extracellular space] + L-Lysine [extracellular space] <=> H+ [cytosol] + L-Lysine [cytosol] | several | - | CLJU_RS10705 or CLJU_RS11985 | -
METt2r: L methionine reversible transport via proton symport | H+ [extracellular space] + L-Methionine [extracellular space] <=> H+ [cytosol] + L-Methionine [cytosol] | several | - | - | -
NH4t: Ammonia reversible transport | Ammonium [extracellular space] <=> Ammonium [cytosol] | several | - | (CLJU_RS21510 and CLJU_RS21515) or CLJU_RS01975 | -
PIt2r: Phosphate reversible transport via symport | H+ [extracellular space] + Phosphate [extracellular space] <=> H+ [cytosol] + Phosphate [cytosol] | several | - | CLJU_RS06110 | -
PROt4: Na+/Proline-L symporter | Sodium [extracellular space] + L-Proline [extracellular space] => Sodium [cytosol] + L-Proline [cytosol] | several | - | CLJU_RS10075 | -
PYDXNtr: Pyridoxine transport via diffusion | Pyridoxine [extracellular space] <=> Pyridoxine [cytosol] | several | - | - | -
PYRt2: Pyruvate transport in via proton symport | H+ [extracellular space] + Pyruvate [extracellular space] <=> H+ [cytosol] + Pyruvate [cytosol] | several | - | - | -
THMt2: Thiamine transport in via proton symport | H+ [extracellular space] + Thiamin [extracellular space] => H+ [cytosol] + Thiamin [cytosol] | several | - | - | -

Genes: CLJU_RS02325, CLJU_RS02330, CLJU_RS10530, CLJU_RS13850, CLJU_RS12040, CLJU_RS10610, CLJU_RS07630, CLJU_RS05835, CLJU_RS04100, CLJU_RS08795, CLJU_RS10705, CLJU_RS11985, CLJU_RS21510, CLJU_RS21515, CLJU_RS01975, CLJU_RS06110, CLJU_RS10075